Vitamin B2 metabolism in Salmonella enterica subsp enterica serovar Newport str CVM 19567
Subsystem of AGORA2 Salmonella enterica subsp enterica serovar Newport str CVM 19567, a genome-scale metabolic model of Salmonella enterica subsp enterica serovar Newport str CVM 19567, version 2.01. It holds 15 reactions and 18 genes.

1. 3,4-Dihydroxy-2-butanone-4-phosphate synthase, EC 4.1.99.12
   D-ribulose 5-phosphate(2-) -> 3,4-dihydroxy-2-butanone 4-phosphate + Formate + proton  (cytosol)
   Genes: 796735.3.1632_6.peg
   MetaNetX MNXR26412

2. riboflavin synthase, EC 2.5.1.9
   4-(1-D-Ribitylamino)-5-aminouracil + 3,4-dihydroxy-2-butanone 4-phosphate -> 6,7-Dimethyl-8-(1-D-ribityl)lumazine + 2 Water + hydrogenphosphate  (cytosol)
   Genes: 796735.3.3766_8.peg
   MetaNetX MNXR82301

3. riboflavin synthase, EC 2.5.1.9
   2 6,7-Dimethyl-8-(1-D-ribityl)lumazine -> 4-(1-D-Ribitylamino)-5-aminouracil + Riboflavin  (cytosol)
   Genes: 796735.3.3200_10.peg
   MetaNetX MNXR84099

4. CTP:riboflavin 5-phosphotransferase
   CTP + Riboflavin <-> CDP + FMN + proton  (cytosol)
   Genes: WP_000706460.1

5. Acid Phosphatase (FMN), EC 3.1.3.2
   FMN + Water -> hydrogenphosphate + Riboflavin  (cytosol)
   Genes: WP_000217910.1 or WP_000985571.1 or WP_031606651.1
   MetaNetX MNXR68280

6. Riboflavin Kinase, EC 2.7.1.26
   ATP + Riboflavin -> ADP + FMN + proton  (cytosol)
   Genes: 796735.3.509_19_17.peg
   KEGG R00549; MetaNetX MNXR103429

7. FMN Adenylyltransferase, EC 2.7.7.2
   ATP + FMN + proton -> Flavin adenine dinucleotide oxidized + Diphosphate  (cytosol)
   Genes: 796735.3.509_19_17.peg
   Rhea 17240; KEGG R00161; MetaNetX MNXR95501

8. diaminohydroxyphosphoribosylaminopryrimidine deaminase (25drapp), EC 3.5.4.26
   2,5-Diamino-6-(ribosylamino)-4-(3H)-pyrimidinone 5-phosphate + Water + proton -> 5-Amino-6-(5-phosphoribosylamino)uracil + Ammonium  (cytosol)
   Genes: 796735.3.3767_2_5.peg

9. 5-amino-6-(5-phosphoribosylamino)uracil reductase, EC 1.1.1.193
   5-Amino-6-(5-phosphoribosylamino)uracil + proton + Nicotinamide adenine dinucleotide phosphate - reduced -> 5-Amino-6-(5-phosphoribitylamino)uracil + Nicotinamide adenine dinucleotide phosphate  (cytosol)
   Genes: 796735.3.3767_2_5.peg
   MetaNetX MNXR745

10. pyrimidine phosphatase, EC 3.1.3.-
   5-Amino-6-(5-phosphoribitylamino)uracil + Water -> 4-(1-D-Ribitylamino)-5-aminouracil + hydrogenphosphate  (cytosol)
   MetaNetX MNXR4352

11. Ferroxidase, EC 1.16.3.1
   4 Fe2+ + 4 proton + O2 -> 4 Fe3+ + 2 Water  (cytosol)
   Genes: SEEN567_RS37825
   MetaNetX MNXR2250

12. GTP cyclohydrolase II, EC 3.5.4.25
   GTP + 3 Water -> 2,5-Diamino-6-hydroxy-4-(5-phosphoribosylamino)-pyrimidine + Formate + 2 proton + Diphosphate  (cytosol)
   Genes: 796735.3.2065.peg
   MetaNetX MNXR2835

13. diaminohydroxyphosphoribosylaminopyrimidine deaminase, EC 3.5.4.26
   2,5-Diamino-6-hydroxy-4-(5-phosphoribosylamino)-pyrimidine + Water + proton -> 5-Amino-6-(5-phosphoribosylamino)uracil + Ammonium  (cytosol)
   Genes: SEEN567_RS41110 and SEEN567_RS41110
   MetaNetX MNXR82287

14. GTP diphosphokinase, EC 2.7.6.5
   ATP + GTP -> AMP + Guanosine 3-diphosphate 5-triphosphate + proton  (cytosol)
   Genes: SEEN567_RS29730 or SEEN567_RS42160
   MetaNetX MNXR69192

15. 5-Nucleotidase (dTMP), EC 3.1.3.35, 3.1.3.5, 3.1.3.89
   Water + NMN -> hydrogenphosphate + N-Ribosylnicotinamide  (cytosol)
   Genes: (SEEN567_RS40725 or SEEN567_RS43935 or SEEN567_RS25790) or SEEN567_RS23995
   MetaNetX MNXR15016